# Cardiolipin Biosynthesis CL(16:0/16:1(9Z)/20:4(5Z,8Z,11Z,14Z)/16:1(9Z)) (SMP0077285, PW078301)

Organism: Bos taurus
Category: Metabolite Pathway / Metabolic
Propagated by homology from SMP0027088

## Description
Cardiolipin (CL) is an important component of the inner mitochondrial membrane where it constitutes about 20% of the total lipid composition. It is essential for the optimal function of numerous enzymes that are involved in mitochondrial energy metabolism. (Wikipedia) Cardiolipin biosynthesis occurs mainly in the mitochondria, but there also exists an alternative synthesis route for CDP-diacylglycerol that takes place in the endoplasmic reticulum. This second route may supplement this pathway. All membrane-localized enzymes are coloured dark green in the image. First, dihydroxyacetone phosphate (or glycerone phosphate) from glycolysis is used by the cytosolic enzyme glycerol-3-phosphate dehydrogenase [NAD(+)] to synthesize sn-glycerol 3-phosphate. Second, the mitochondrial outer membrane enzyme glycerol-3-phosphate acyltransferase esterifies an acyl-group to the sn-1 position of sn-glycerol 3-phosphate to form 1-acyl-sn-glycerol 3-phosphate (lysophosphatidic acid or LPA). Third, the enzyme 1-acyl-sn-glycerol-3-phosphate acyltransferase converts LPA into phosphatidic acid (PA or 1,2-diacyl-sn-glycerol 3-phosphate) by esterifying an acyl-group to the sn-2 position of the glycerol backbone. PA is then transferred to the inner mitochondrial membrane to continue cardiolipin synthesis. Fourth, magnesium-dependent phosphatidate cytidylyltransferase catalyzes the conversion of PA into CDP-diacylglycerol. Fifth, CDP-diacylglycerol--glycerol-3-phosphate 3-phosphatidyltransferase synthesizes phosphatidylglycerophosphate (PGP). Sixth, phosphatidylglycerophosphatase and protein-tyrosine phosphatase dephosphorylates PGP to form phosphatidylglycerol (PG). Last, cardiolipin synthase catalyzes the synthesis of cardiolipin by transferring a phosphatidyl group from a second CDP-diacylglycerol to PG. It requires a divalent metal cation cofactor.

## Proteins
Glycerol-3-phosphate dehydrogenase [NAD(+)], cytoplasmic (GPD1, Q5EA88); Phosphatidate cytidylyltransferase 2 (CDS2, A0JNC1); Dihydroxyacetone phosphate acyltransferase (GNPAT, A4IF87); CDP-diacylglycerol--glycerol-3-phosphate 3-phosphatidyltransferase, mitochondrial (PGS1, Q2KJ28); CRLS1 protein (CRLS1, A5PJS7); Protein tyrosine phosphatase, mitochondrial 1 (PTPMT1, Q2NKZ7); 1-acyl-sn-glycerol-3-phosphate acyltransferase delta (AGPAT4, Q5E9R2)

## Metabolites
CDP-DG(16:0/16:1(9Z)); CDP-DG(20:4(5Z,8Z,11Z,14Z)/16:1(9Z)); CL(16:0/16:1(9Z)/20:4(5Z,8Z,11Z,14Z)/16:1(9Z)); Coenzyme A; Cytidine monophosphate; Cytidine triphosphate; Dihydroxyacetone phosphate; Glycerol 3-phosphate; Hydrogen Ion; LPA(16:0/0:0); NAD; NADH; PA(16:0/16:1(9Z)); PG(16:0/16:1(9Z)); PGP(16:0/16:1(9Z)); Palmitoleyl-CoA; Palmityl-CoA; Phosphate; Pyrophosphate; Water

## Reactions and transport
1. NADH + Dihydroxyacetone phosphate + Hydrogen Ion => NAD + Glycerol 3-phosphate; catalysed by Glycerol-3-phosphate dehydrogenase [NAD(+)], cytoplasmic (GPD1)
2. Palmityl-CoA + Glycerol 3-phosphate => Coenzyme A + LPA(16:0/0:0); catalysed by Dihydroxyacetone phosphate acyltransferase (GNPAT)
3. LPA(16:0/0:0) + Palmitoleyl-CoA => Coenzyme A + PA(16:0/16:1(9Z)); catalysed by 1-acyl-sn-glycerol-3-phosphate acyltransferase delta (AGPAT4)
4. Transport: PA(16:0/16:1(9Z)) [Mitochondrial Outer Membrane] => PA(16:0/16:1(9Z)) [Mitochondrial Inner Membrane]
5. Cytidine triphosphate + PA(16:0/16:1(9Z)) => CDP-DG(16:0/16:1(9Z)) + Pyrophosphate; catalysed by Phosphatidate cytidylyltransferase 2 (CDS2); EC 2.7.7.41
6. CDP-DG(16:0/16:1(9Z)) + Glycerol 3-phosphate => PGP(16:0/16:1(9Z)) + Cytidine monophosphate; catalysed by CDP-diacylglycerol--glycerol-3-phosphate 3-phosphatidyltransferase, mitochondrial (PGS1); EC 2.7.8.5
7. PGP(16:0/16:1(9Z)) + Water => PG(16:0/16:1(9Z)) + Phosphate; catalysed by Protein tyrosine phosphatase, mitochondrial 1 (PTPMT1)
8. PG(16:0/16:1(9Z)) + CDP-DG(20:4(5Z,8Z,11Z,14Z)/16:1(9Z)) => Cytidine monophosphate + CL(16:0/16:1(9Z)/20:4(5Z,8Z,11Z,14Z)/16:1(9Z)); catalysed by CRLS1 protein (CRLS1)

## Linked pathways
Glycolysis via Dihydroxyacetone phosphate

## References
PMID 22409430, PMID 16305752, PMID 19393038